One subsystem of AGORA2 Lactococcus garvieae Lg2, a genome-scale metabolic model of Lactococcus garvieae Lg2, version 2.01: 4 reactions and 5 genes.
Reactions are grouped by the subsystem they have in other AGORA2 strains.

reaction | equation | compartment | EC | gene rule | PMID
glutamate racemase | D-Glutamate <=> L-glutamate | cytoplasm | 5.1.1.3 | 420890.5.992.peg | -
ATP:L-glutamate 1-phosphotransferase | ATP + L-glutamate + proton <=> ADP + L-Glutamyl 1-phosphate | cytoplasm | - | WP_014024388.1 or I6G86_RS02890 [WP_014025460.1] or LCGL_RS19210 | -
Glutamine Synthetase | ATP + L-glutamate + Ammonium => ADP + L-glutamine + proton + hydrogenphosphate | cytoplasm | 6.3.1.2 | 420890.5.1883_18.peg | -
1-pyrroline-5-carboxylate dehydrogenase | 1-Pyrroline-5-carboxylate + 2 Water + Nicotinamide adenine dinucleotide => L-glutamate + proton + Nicotinamide adenine dinucleotide - reduced | cytoplasm | 1.5.1.12 | - | -

Subsystem: Glutamate metabolism